Anthocyanin biosynthesis in Lactobacillus delbrueckii subsp. bulgaricus
Subsystem of Lactobacillus delbrueckii subsp. bulgaricus strain CRL871 (Tjmoutinho/Lactobacillus), a genome-scale metabolic model of Lactobacillus delbrueckii subsp. bulgaricus. It holds 6 reactions and 1 gene.
The model file names no subsystems; reactions are grouped by the subsystem or pathway that their identifiers have in BiGG, VMH, KEGG or MetaCyc, so a group may be only a fragment of its pathway.

1. hydroxycinnamoyl-CoA:anthocyanidin 3,5-diglucoside 5-O-glucoside-6'''-O-hydroxycinnamoyltransferase, EC 2.3.1.153
   4-Coumaroyl-CoA + Pelargonin ⇌ CoA + Pelargonidin 3-O-beta-D-glucoside 5-O-(6-coumaroyl-beta-D-glucoside)  (cytosol)
   Genes: 1585_._12_._peg_._2221

2. hydroxycinnamoyl-CoA:anthocyanidin 3,5-diglucoside 5-O-glucoside-6'''-O-hydroxycinnamoyltransferase, EC 2.3.1.153
   Caffeoyl-CoA + Cyanin ⇌ CoA + Cyanidin 3-glucoside 5-caffeoylglucoside  (cytosol)
   Genes: 1585_._12_._peg_._2221

3. hydroxycinnamoyl-CoA:anthocyanidin 3,5-diglucoside 5-O-glucoside-6'''-O-hydroxycinnamoyltransferase, EC 2.3.1.153
   Caffeoyl-CoA + Delphin ⇌ CoA + Delphinidin 3-glucoside 5-caffoyl-glucoside  (cytosol)
   Genes: 1585_._12_._peg_._2221

4. hydroxycinnamoyl-CoA:anthocyanidin 3,5-diglucoside 5-O-glucoside-6'''-O-hydroxycinnamoyltransferase, EC 2.3.1.153
   4-Coumaroyl-CoA + Delphin ⇌ CoA + Delphinidin 3-O-beta-D-glucoside 5-O-(6-coumaroyl-beta-D-glucoside)  (cytosol)
   Genes: 1585_._12_._peg_._2221

5. hydroxycinnamoyl-CoA:anthocyanidin 3,5-diglucoside 5-O-glucoside-6'''-O-hydroxycinnamoyltransferase, EC 2.3.1.153
   Caffeoyl-CoA + Pelargonin ⇌ CoA + Pelargonidin 3-glucoside 5-caffeoylglucoside  (cytosol)
   Genes: 1585_._12_._peg_._2221

6. hydroxycinnamoyl-CoA:anthocyanidin 3,5-diglucoside 5-O-glucoside-6'''-O-hydroxycinnamoyltransferase, EC 2.3.1.153
   4-Coumaroyl-CoA + Cyanin ⇌ CoA + Cyanidin 3-O-beta-D-glucoside 5-O-(6-coumaroyl-beta-D-glucoside)  (cytosol)
   Genes: 1585_._12_._peg_._2221